1262954.0 (lanl/friendlyNets): Folate biosynthesis
Organism: Ruminococcus sp. CAG:330
7 reactions and 4 genes.
The model file names no subsystems; reactions are grouped by the subsystem or pathway that their identifiers have in BiGG, VMH, KEGG or MetaCyc, so a group may be only a fragment of its pathway.

1. GTP 8,9-hydrolase, EC 3.5.4.16
   H2O + GTP → Formamidopyrimidine nucleoside triphosphate  (cytosol)
   Genes: CDE11948.1

2. formamidopyrimidine nucleoside triphosphate amidohydrolase, EC 3.5.4.16
   Formamidopyrimidine nucleoside triphosphate + H2O ⇌ 2,5-Diaminopyrimidine nucleoside triphosphate + Formate + H+  (cytosol)
   Genes: CDE11948.1

3. 2,5-Diaminopyrimidine nucleoside triphosphate mutase, EC 3.5.4.16
   2,5-Diaminopyrimidine nucleoside triphosphate ⇌ 2,5-Diamino-6-(5'-triphosphoryl-3',4'-trihydroxy-2'-oxopentyl)- amino-4-oxopyrimidine  (cytosol)
   Genes: CDE11948.1

4. 2-Amino-4-hydroxy-6-(erythro-1,2,3-trihydroxypropyl) dihydropteridine triphosphate hydrolase, EC 3.5.4.16
   2,5-Diamino-6-(5'-triphosphoryl-3',4'-trihydroxy-2'-oxopentyl)- amino-4-oxopyrimidine → 7,8-Dihydroneopterin 3'-triphosphate + H2O  (cytosol)
   Genes: CDE11948.1 or CDE12675.1

5. 7,8-dihydropteroate:L-glutamate ligase (ADP-forming), EC 6.3.2.12, 6.3.2.17
   Dihydropteroate + ATP + L-Glutamate → Dihydrofolate + ADP + Phosphate + H+  (cytosol)
   Genes: CDE12826.1 and CDE12826.1

6. Tetrahydrofolate:L-glutamate gamma-ligase (ADP-forming), EC 6.3.2.17
   ATP + L-Glutamate + Tetrahydrofolate → THF-L-glutamate + ADP + Phosphate + H+  (cytosol)
   Genes: CDE12826.1

7. 7-aminomethyl-7-carbaguanine:NADP+ oxidoreductase, EC 1.7.1.13
   Base Q + 2 NADP ⇌ 7-Cyano-7-deazaguanine + 2 NADPH + 3 H+  (cytosol)
   Genes: CDE11946.1